Transport, periplasmatic in Escherichia coli BCE007 MS 11 (part 5 of 6)
Subsystem of AGORA2 Escherichia coli BCE007 MS 11, a genome-scale metabolic model of Escherichia coli BCE007 MS 11, version 2.01. It holds 1156 reactions.

- 3-(n-Morpholino)Propanesulfonic Acid [extracellular space] <=> 3-(n-Morpholino)Propanesulfonic Acid [periplasm]. 3-(n-Morpholino)Propanesulfonic Acid diffusion extracellular to periplasm, no gene assigned.
- ATP [cytosol] + H2O [cytosol] + 3-(n-Morpholino)Propanesulfonic Acid [periplasm] => ADP [cytosol] + H+ [cytosol] + 3-(n-Morpholino)Propanesulfonic Acid [cytosol] + phosphate [cytosol]. MOPS transport via ABC system, periplasmatic, no gene assigned.
- Menaquinone 7 [cytosol] => Menaquinone 7 [periplasm]. Menaquinone 7 secretion, periplasmatic, no gene assigned.
- Menaquinone 7 [extracellular space] <=> Menaquinone 7 [periplasm]. Menaquinone 7 diffusion extracellular to periplasm, no gene assigned.
- Morphine 3-Glucuronide [extracellular space] <=> Morphine 3-Glucuronide [periplasm]. Morphine 3-Glucuronide diffusion extracellular to periplasm, no gene assigned.
- H+ [periplasm] + Morphine 3-Glucuronide [periplasm] => H+ [cytosol] + Morphine 3-Glucuronide [cytosol]. Glucuronate transport in via proton symport Morphine 3-Glucuronide, periplasmatic, no gene assigned.
- Morphine 6-Glucuronide [extracellular space] <=> Morphine 6-Glucuronide [periplasm]. Morphine 6-Glucuronide diffusion extracellular to periplasm, no gene assigned.
- H+ [periplasm] + Morphine 6-Glucuronide [periplasm] => H+ [cytosol] + Morphine 6-Glucuronide [cytosol]. Glucuronate transport in via proton symport Morphine 6-Glucuronide, periplasmatic, no gene assigned.
- Morphine [cytosol] => Morphine [periplasm]. beta-glucuronidase reaction product export Morphine, periplasmatic, no gene assigned.
- Morphine [extracellular space] <=> Morphine [periplasm]. Morphine diffusion extracellular to periplasm, no gene assigned.
- methanesulfonate [extracellular space] <=> methanesulfonate [periplasm]. methanesulfonate diffusion extracellular to periplasm, no gene assigned.
- ATP [cytosol] + H2O [cytosol] + methanesulfonate [periplasm] => ADP [cytosol] + H+ [cytosol] + methanesulfonate [cytosol] + phosphate [cytosol]. methanesulfonate transport via ABC system (periplasm), periplasmatic, no gene assigned.
- 5-Methyltetrahydrofolate [cytosol] => 5-Methyltetrahydrofolate [periplasm]. Transport of Thf, Extracellular , periplasmatic, no gene assigned.
- Metronidazole Beta-D-Glucuronide [extracellular space] <=> Metronidazole Beta-D-Glucuronide [periplasm]. Metronidazole Beta-D-Glucuronide diffusion extracellular to periplasm, no gene assigned.
- H+ [periplasm] + Metronidazole Beta-D-Glucuronide [periplasm] => H+ [cytosol] + Metronidazole Beta-D-Glucuronide [cytosol]. Glucuronate transport in via proton symport Metronidazole Beta-D-Glucuronide, periplasmatic, no gene assigned.
- Metronidazole [cytosol] => Metronidazole [periplasm]. beta-glucuronidase reaction product export Metronidazole, periplasmatic, no gene assigned.
- Metronidazole [extracellular space] <=> Metronidazole [periplasm]. Metronidazole diffusion extracellular to periplasm, no gene assigned.
- Sodium [extracellular space] <=> Sodium [periplasm]. Sodium diffusion extracellular to periplasm, no gene assigned.
- H+ [cytosol] + Nicotinate [cytosol] <=> H+ [periplasm] + Nicotinate [periplasm]. Nicotinic acid transport by proton symport reversible, periplasmatic, no gene assigned.
- Nicotinate [extracellular space] <=> Nicotinate [periplasm]. Nicotinate diffusion extracellular to periplasm, no gene assigned.
- H+ [periplasm] + Sodium [cytosol] <=> H+ [cytosol] + Sodium [periplasm]. Sodium Proton Antiporter (H:Na Is 1:1), periplasmatic, no gene assigned.
- H+ [cytosol] + Nicotinamide [cytosol] <=> H+ [periplasm] + Nicotinamide [periplasm]. Nicotinamide transport by proton symport reversible, periplasmatic, no gene assigned.
- Nicotinamide [extracellular space] <=> Nicotinamide [periplasm]. Nicotinamide diffusion extracellular to periplasm, no gene assigned.
- Nitrosochloramphenicol [extracellular space] <=> Nitrosochloramphenicol [periplasm]. Nitrosochloramphenicol diffusion extracellular to periplasm, no gene assigned.
- Ammonium [periplasm] <=> Ammonium [cytosol]. Transport of Ammonium ion, periplasmatic, no gene assigned.
- Ammonium [extracellular space] <=> Ammonium [periplasm]. Ammonium diffusion extracellular to periplasm, no gene assigned.
- NMN [extracellular space] <=> NMN [periplasm]. NMN diffusion extracellular to periplasm, no gene assigned.
- NMN [periplasm] => NMN [cytosol]. NMN permease, periplasmatic, no gene assigned.
- Nitrite [extracellular space] <=> Nitrite [periplasm]. Nitrite diffusion extracellular to periplasm, no gene assigned.
- H+ [periplasm] + Nitrite [periplasm] => H+ [cytosol] + Nitrite [cytosol]. nitrite transport in via proton symport, irreversible, periplasmatic, no gene assigned.
- Nitrite [cytosol] + Nitrate [periplasm] => Nitrite [periplasm] + Nitrate [cytosol]. nitrate transport in via nitrite antiport, periplasmatic, no gene assigned.
- Nitrate [extracellular space] <=> Nitrate [periplasm]. Nitrate diffusion extracellular to periplasm, no gene assigned.
- ATP [cytosol] + H2O [cytosol] + Nitrate [periplasm] => ADP [cytosol] + H+ [cytosol] + Nitrate [cytosol] + phosphate [cytosol]. nitrate transport via ABC system, periplasmatic (EC 3.6.3.26), no gene assigned.
- H+ [periplasm] + Nitrate [periplasm] => H+ [cytosol] + Nitrate [cytosol]. nitrate transport in via proton symport, periplasmatic, no gene assigned.
- Nisoldipine (M5) Glucuronide [extracellular space] <=> Nisoldipine (M5) Glucuronide [periplasm]. Nisoldipine (M5) Glucuronide diffusion extracellular to periplasm, no gene assigned.
- H+ [periplasm] + Nisoldipine (M5) Glucuronide [periplasm] => H+ [cytosol] + Nisoldipine (M5) Glucuronide [cytosol]. Glucuronate transport in via proton symport Nisoldipine (M5) Glucuronide, periplasmatic, no gene assigned.
- Nisoldipine (M5) [cytosol] => Nisoldipine (M5) [periplasm]. beta-glucuronidase reaction product export Nisoldipine (M5), periplasmatic, no gene assigned.
- Nisoldipine (M5) [extracellular space] <=> Nisoldipine (M5) [periplasm]. Nisoldipine (M5) diffusion extracellular to periplasm, no gene assigned.
- Norverapamil Glucuronide [extracellular space] <=> Norverapamil Glucuronide [periplasm]. Norverapamil Glucuronide diffusion extracellular to periplasm, no gene assigned.
- H+ [periplasm] + Norverapamil Glucuronide [periplasm] => H+ [cytosol] + Norverapamil Glucuronide [cytosol]. Glucuronate transport in via proton symport Norverapamil Glucuronide, periplasmatic, no gene assigned.
- Norverapamil [extracellular space] <=> Norverapamil [periplasm]. Norverapamil diffusion extracellular to periplasm, no gene assigned.
- Nitrazepam, Benzalin, Neozepam [extracellular space] <=> Nitrazepam, Benzalin, Neozepam [periplasm]. Nitrazepam, Benzalin, Neozepam diffusion extracellular to periplasm, no gene assigned.
- N-Hydroxylated Phenacetin Glucuronide [extracellular space] <=> N-Hydroxylated Phenacetin Glucuronide [periplasm]. N-Hydroxylated Phenacetin Glucuronide diffusion extracellular to periplasm, no gene assigned.
- N-Hydroxylated Phenacetin Glucuronide [periplasm] + H+ [periplasm] => N-Hydroxylated Phenacetin Glucuronide [cytosol] + H+ [cytosol]. Glucuronate transport in via proton symport N-Hydroxylated Phenacetin Glucuronide, periplasmatic, no gene assigned.
- N-Hydroxylated Phenacetin [cytosol] => N-Hydroxylated Phenacetin [periplasm]. beta-glucuronidase reaction product export N-Hydroxylated Phenacetin, periplasmatic, no gene assigned.
- N-Hydroxylated Phenacetin [extracellular space] <=> N-Hydroxylated Phenacetin [periplasm]. N-Hydroxylated Phenacetin diffusion extracellular to periplasm, no gene assigned.
- O2 [periplasm] => O2 [cytosol]. O2 transport in via diffusion, periplasmatic, no gene assigned.
- O2 [extracellular space] <=> O2 [periplasm]. O2 diffusion extracellular to periplasm, no gene assigned.
- octadecanoate (n-C18:0) [extracellular space] <=> octadecanoate (n-C18:0) [periplasm]. octadecanoate (n-C18:0) diffusion extracellular to periplasm, no gene assigned.
- H+ [periplasm] + octadecanoate (n-C18:0) [periplasm] => H+ [cytosol] + octadecanoate (n-C18:0) [cytosol]. Octadecanoate transport via proton symport, periplasmatic, no gene assigned.
- O-Desmethylepigalantamine Glucuronide [extracellular space] <=> O-Desmethylepigalantamine Glucuronide [periplasm]. O-Desmethylepigalantamine Glucuronide diffusion extracellular to periplasm, no gene assigned.
- H+ [periplasm] + O-Desmethylepigalantamine Glucuronide [periplasm] => H+ [cytosol] + O-Desmethylepigalantamine Glucuronide [cytosol]. Glucuronate transport in via proton symport O-Desmethylepigalantamine Glucuronide, periplasmatic, no gene assigned.
- O-Desmethylepigalantamine [cytosol] => O-Desmethylepigalantamine [periplasm]. beta-glucuronidase reaction product export O-Desmethylepigalantamine, periplasmatic, no gene assigned.
- O-Desmethylepigalantamine [extracellular space] <=> O-Desmethylepigalantamine [periplasm]. O-Desmethylepigalantamine diffusion extracellular to periplasm, no gene assigned.
- O-Desmethylgalantamine Glucuronide [extracellular space] <=> O-Desmethylgalantamine Glucuronide [periplasm]. O-Desmethylgalantamine Glucuronide diffusion extracellular to periplasm, no gene assigned.
- H+ [periplasm] + O-Desmethylgalantamine Glucuronide [periplasm] => H+ [cytosol] + O-Desmethylgalantamine Glucuronide [cytosol]. Glucuronate transport in via proton symport O-Desmethylgalantamine Glucuronide, periplasmatic, no gene assigned.
- O-Desmethylgalantamine [cytosol] => O-Desmethylgalantamine [periplasm]. beta-glucuronidase reaction product export O-Desmethylgalantamine, periplasmatic, no gene assigned.
- O-Desmethylgalantamine [extracellular space] <=> O-Desmethylgalantamine [periplasm]. O-Desmethylgalantamine diffusion extracellular to periplasm, no gene assigned.
- Etravarine Monohydroxylated Glucuronide (M7) [extracellular space] <=> Etravarine Monohydroxylated Glucuronide (M7) [periplasm]. Etravarine Monohydroxylated Glucuronide (M7) diffusion extracellular to periplasm, no gene assigned.
- H+ [periplasm] + Etravarine Monohydroxylated Glucuronide (M7) [periplasm] => H+ [cytosol] + Etravarine Monohydroxylated Glucuronide (M7) [cytosol]. Glucuronate transport in via proton symport Etravarine Monohydroxylated Glucuronide (M7), periplasmatic, no gene assigned.
- Etravarine Monohydroxylated (M1, M2, M3) [cytosol] => Etravarine Monohydroxylated (M1, M2, M3) [periplasm]. beta-glucuronidase reaction product export Etravarine Monohydroxylated (M1  M2  M3), periplasmatic, no gene assigned.
- Etravarine Monohydroxylated (M1, M2, M3) [extracellular space] <=> Etravarine Monohydroxylated (M1, M2, M3) [periplasm]. Etravarine Monohydroxylated (M1, M2, M3) diffusion extracellular to periplasm, no gene assigned.
- Phenobarbital O-Glucuronide [extracellular space] <=> Phenobarbital O-Glucuronide [periplasm]. Phenobarbital O-Glucuronide diffusion extracellular to periplasm, no gene assigned.
- H+ [periplasm] + Phenobarbital O-Glucuronide [periplasm] => H+ [cytosol] + Phenobarbital O-Glucuronide [cytosol]. Glucuronate transport in via proton symport Phenobarbital O-Glucuronide, periplasmatic, no gene assigned.
- P-Hydroxyphenobarbital [cytosol] => P-Hydroxyphenobarbital [periplasm]. beta-glucuronidase reaction product export P-Hydroxyphenobarbital, periplasmatic, no gene assigned.
- P-Hydroxyphenobarbital [extracellular space] <=> P-Hydroxyphenobarbital [periplasm]. P-Hydroxyphenobarbital diffusion extracellular to periplasm, no gene assigned.
- oxalate(2-) [cytosol] => oxalate(2-) [periplasm]. Oxalate secretion by diffusion, periplasmatic, no gene assigned.
- oxalate(2-) [extracellular space] <=> oxalate(2-) [periplasm]. oxalate(2-) diffusion extracellular to periplasm, no gene assigned.
- phenylacetate [extracellular space] <=> phenylacetate [periplasm]. phenylacetate diffusion extracellular to periplasm, no gene assigned.
- H+ [periplasm] + phenylacetate [periplasm] <=> H+ [cytosol] + phenylacetate [cytosol]. phenylacetate transport in via proton symporter, periplasmatic, no gene assigned.
- Lead [extracellular space] <=> Lead [periplasm]. Lead diffusion extracellular to periplasm, no gene assigned.
- ATP [cytosol] + H2O [cytosol] + Lead [cytosol] => ADP [cytosol] + H+ [cytosol] + Lead [periplasm] + phosphate [cytosol]. Lead (Pb+2) ABC transporter, periplasmatic, no gene assigned.
- p-Cresol [extracellular space] <=> p-Cresol [periplasm]. p-Cresol diffusion extracellular to periplasm, no gene assigned.
- H+ [periplasm] + p-Cresol [periplasm] <=> H+ [cytosol] + p-Cresol [cytosol]. p-cresol transport via proton symport, periplasmatic, no gene assigned.
- Protoheme [extracellular space] <=> Protoheme [periplasm]. Protoheme diffusion extracellular to periplasm, no gene assigned.
- ATP [cytosol] + H2O [cytosol] + Protoheme [periplasm] => ADP [cytosol] + H+ [cytosol] + Protoheme [cytosol] + phosphate [cytosol]. Heme transport via ABC system, periplasmatic, no gene assigned.
- L-phenylalanine [extracellular space] <=> L-phenylalanine [periplasm]. L-phenylalanine diffusion extracellular to periplasm, no gene assigned.
- H+ [periplasm] + L-phenylalanine [periplasm] => H+ [cytosol] + L-phenylalanine [cytosol]. L-phenylalanine transport via proton symport, periplasmatic, no gene assigned.
- L-phenylalanine [periplasm] <=> L-phenylalanine [cytosol]. Transport of L-Phenylalanine  via Diffusion, periplasmatic, no gene assigned.
- 3-(3-Hydroxyphenyl)Propionate Glucuronide [extracellular space] <=> 3-(3-Hydroxyphenyl)Propionate Glucuronide [periplasm]. 3-(3-Hydroxyphenyl)Propionate Glucuronide diffusion extracellular to periplasm, no gene assigned.
- H+ [periplasm] + 3-(3-Hydroxyphenyl)Propionate Glucuronide [periplasm] => H+ [cytosol] + 3-(3-Hydroxyphenyl)Propionate Glucuronide [cytosol]. Glucuronate transport in via proton symport 3-(3-Hydroxyphenyl)Propionate Glucuronide, periplasmatic, no gene assigned.
- p-hydroxyphenylpropionic acid [cytosol] => p-hydroxyphenylpropionic acid [periplasm]. beta-glucuronidase reaction product export 3-(3-hydroxyphenyl)propionate, periplasmatic, no gene assigned.
- p-hydroxyphenylpropionic acid [extracellular space] <=> p-hydroxyphenylpropionic acid [periplasm]. p-hydroxyphenylpropionic acid diffusion extracellular to periplasm, no gene assigned.
- Phenacetin Glucuronide [extracellular space] <=> Phenacetin Glucuronide [periplasm]. Phenacetin Glucuronide diffusion extracellular to periplasm, no gene assigned.
- H+ [periplasm] + Phenacetin Glucuronide [periplasm] => H+ [cytosol] + Phenacetin Glucuronide [cytosol]. Glucuronate transport in via proton symport Phenacetin Glucuronide, periplasmatic, no gene assigned.
- Pimelate [extracellular space] <=> Pimelate [periplasm]. Pimelate diffusion extracellular to periplasm, no gene assigned.
- Pimelate [periplasm] <=> Pimelate [cytosol]. pimelate transport via diffusion, reversible, periplasmatic, no gene assigned.
- ATP [cytosol] + H2O [cytosol] + phosphate [periplasm] => ADP [cytosol] + H+ [cytosol] + 2 phosphate [cytosol]. phosphate transport via ABC system, periplasmatic, no gene assigned.
- H+ [periplasm] + phosphate [periplasm] => H+ [cytosol] + phosphate [cytosol]. PIt6b irreversible, periplasmatic, no gene assigned.
- 3 Sodium [periplasm] + phosphate [periplasm] => 3 Sodium [cytosol] + phosphate [cytosol]. PIt7ir, periplasmatic, no gene assigned.
- phosphate [extracellular space] <=> phosphate [periplasm]. hydrogenphosphate diffusion extracellular to periplasm, no gene assigned.
- (R)-Pantothenate [extracellular space] <=> (R)-Pantothenate [periplasm]. (R)-Pantothenate diffusion extracellular to periplasm, no gene assigned.
- Sodium [periplasm] + (R)-Pantothenate [periplasm] => Sodium [cytosol] + (R)-Pantothenate [cytosol]. Pantothenate sodium symporter, periplasmatic, no gene assigned.
- H+ [cytosol] + Propionate [cytosol] <=> H+ [periplasm] + Propionate [periplasm]. Propionate transport via proton symport reversible, periplasmatic, no gene assigned.
- Propionate [extracellular space] <=> Propionate [periplasm]. propionate diffusion extracellular to periplasm, no gene assigned.
- Diphosphate [cytosol] => Diphosphate [periplasm]. Diphosphate exporter, periplasmatic, no gene assigned.
- Diphosphate [extracellular space] <=> Diphosphate [periplasm]. Diphosphate diffusion extracellular to periplasm, no gene assigned.
- Phenylpropanoate [extracellular space] <=> Phenylpropanoate [periplasm]. Phenylpropanoate diffusion extracellular to periplasm, no gene assigned.
- H+ [periplasm] + Phenylpropanoate [periplasm] <=> H+ [cytosol] + Phenylpropanoate [cytosol]. 3-phenylpropionate transport via proton symport, reversible, periplasmatic, no gene assigned.
- Probenecid Acyl Beta-D-Glucuronide [extracellular space] <=> Probenecid Acyl Beta-D-Glucuronide [periplasm]. Probenecid Acyl Beta-D-Glucuronide diffusion extracellular to periplasm, no gene assigned.
- H+ [periplasm] + Probenecid Acyl Beta-D-Glucuronide [periplasm] => H+ [cytosol] + Probenecid Acyl Beta-D-Glucuronide [cytosol]. Glucuronate transport in via proton symport Probenecid Acyl Beta-D-Glucuronide, periplasmatic, no gene assigned.
- Probenecid [cytosol] => Probenecid [periplasm]. beta-glucuronidase reaction product export Probenecid, periplasmatic, no gene assigned.
- Probenecid [extracellular space] <=> Probenecid [periplasm]. Probenecid diffusion extracellular to periplasm, no gene assigned.
- Prontosil Glucuronide [extracellular space] <=> Prontosil Glucuronide [periplasm]. Prontosil Glucuronide diffusion extracellular to periplasm, no gene assigned.
- H+ [periplasm] + Prontosil Glucuronide [periplasm] => H+ [cytosol] + Prontosil Glucuronide [cytosol]. Glucuronate transport in via proton symport Prontosil Glucuronide, periplasmatic, no gene assigned.
- Prontosil [cytosol] => Prontosil [periplasm]. beta-glucuronidase reaction product export Prontosil, periplasmatic, no gene assigned.
- Prontosil [extracellular space] <=> Prontosil [periplasm]. Prontosil diffusion extracellular to periplasm, no gene assigned.
- Propranolol Glucuronide [extracellular space] <=> Propranolol Glucuronide [periplasm]. Propranolol Glucuronide diffusion extracellular to periplasm, no gene assigned.
- H+ [periplasm] + Propranolol Glucuronide [periplasm] => H+ [cytosol] + Propranolol Glucuronide [cytosol]. Glucuronate transport in via proton symport Propranolol Glucuronide, periplasmatic, no gene assigned.
- Propranolol [cytosol] => Propranolol [periplasm]. beta-glucuronidase reaction product export Propranolol, periplasmatic, no gene assigned.
- Propranolol [extracellular space] <=> Propranolol [periplasm]. Propranolol diffusion extracellular to periplasm, no gene assigned.
- L-proline [extracellular space] <=> L-proline [periplasm]. L-proline diffusion extracellular to periplasm, no gene assigned.
- L-proline [periplasm] <=> L-proline [cytosol]. Transport of Proline via Pat4, periplasmatic, no gene assigned.
- ATP [cytosol] + H2O [cytosol] + L-proline [periplasm] => ADP [cytosol] + H+ [cytosol] + phosphate [cytosol] + L-proline [cytosol]. L-proline transport via ABC system, periplasmatic, no gene assigned.
- H+ [periplasm] + L-proline [periplasm] => H+ [cytosol] + L-proline [cytosol]. L proline transport in via proton symport, periplasmatic, no gene assigned.
- Sodium [periplasm] + L-proline [periplasm] => Sodium [cytosol] + L-proline [cytosol]. Na+/Proline-L Symporter, periplasmatic, no gene assigned.
- Paroxetine Mii Glucuronide [extracellular space] <=> Paroxetine Mii Glucuronide [periplasm]. Paroxetine Mii Glucuronide diffusion extracellular to periplasm, no gene assigned.
- H+ [periplasm] + Paroxetine Mii Glucuronide [periplasm] => H+ [cytosol] + Paroxetine Mii Glucuronide [cytosol]. Glucuronate transport in via proton symport Paroxetine Mii Glucuronide, periplasmatic, no gene assigned.
- Paroxetine Mii [cytosol] => Paroxetine Mii [periplasm]. beta-glucuronidase reaction product export Paroxetine Mii, periplasmatic, no gene assigned.
- Paroxetine Mii [extracellular space] <=> Paroxetine Mii [periplasm]. Paroxetine Mii diffusion extracellular to periplasm, no gene assigned.
- Paroxetine Mi Glucuronide [extracellular space] <=> Paroxetine Mi Glucuronide [periplasm]. Paroxetine Mi Glucuronide diffusion extracellular to periplasm, no gene assigned.
- H+ [periplasm] + Paroxetine Mi Glucuronide [periplasm] => H+ [cytosol] + Paroxetine Mi Glucuronide [cytosol]. Glucuronate transport in via proton symport Paroxetine Mi Glucuronide, periplasmatic, no gene assigned.
- Paroxetine Mi [cytosol] => Paroxetine Mi [periplasm]. beta-glucuronidase reaction product export Paroxetine Mi, periplasmatic, no gene assigned.
- Paroxetine Mi [extracellular space] <=> Paroxetine Mi [periplasm]. Paroxetine Mi diffusion extracellular to periplasm, no gene assigned.
- pitavastatin-glucuronide [extracellular space] <=> pitavastatin-glucuronide [periplasm]. pitavastatin-glucuronide diffusion extracellular to periplasm, no gene assigned.
- H+ [periplasm] + pitavastatin-glucuronide [periplasm] => H+ [cytosol] + pitavastatin-glucuronide [cytosol]. Glucuronate transport in via proton symport pitavastatin-glucuronide, periplasmatic, no gene assigned.
- pitavastatin [cytosol] => pitavastatin [periplasm]. beta-glucuronidase reaction product export pitavastatin, periplasmatic, no gene assigned.
- pitavastatin [extracellular space] <=> pitavastatin [periplasm]. pitavastatin diffusion extracellular to periplasm, no gene assigned.
- pravastatin glucuronide [extracellular space] <=> pravastatin glucuronide [periplasm]. pravastatin glucuronide diffusion extracellular to periplasm, no gene assigned.
- H+ [periplasm] + pravastatin glucuronide [periplasm] => H+ [cytosol] + pravastatin glucuronide [cytosol]. Glucuronate transport in via proton symport pravastatin glucuronide, periplasmatic, no gene assigned.
- pravastatin [cytosol] => pravastatin [periplasm]. beta-glucuronidase reaction product export pravastatin, periplasmatic, no gene assigned.
- pravastatin [extracellular space] <=> pravastatin [periplasm]. pravastatin diffusion extracellular to periplasm, no gene assigned.
- Pyridoxamine [extracellular space] <=> Pyridoxamine [periplasm]. Pyridoxamine diffusion extracellular to periplasm, no gene assigned.
- ATP [cytosol] + H2O [cytosol] + Pyridoxamine [periplasm] => ADP [cytosol] + H+ [cytosol] + phosphate [cytosol] + Pyridoxamine [cytosol]. Pyridoxamine transport via ECF transporter, periplasmatic, no gene assigned.
- Pyridoxine [extracellular space] <=> Pyridoxine [periplasm]. Pyridoxine diffusion extracellular to periplasm, no gene assigned.
- ATP [cytosol] + H2O [cytosol] + Pyridoxine [periplasm] => ADP [cytosol] + H+ [cytosol] + phosphate [cytosol] + Pyridoxine [cytosol]. Pyridoxine transport via ECF transporter, periplasmatic, no gene assigned.
- Pyridoxal [extracellular space] <=> Pyridoxal [periplasm]. Pyridoxal diffusion extracellular to periplasm, no gene assigned.
- ATP [cytosol] + H2O [cytosol] + Pyridoxal [periplasm] => ADP [cytosol] + H+ [cytosol] + phosphate [cytosol] + Pyridoxal [cytosol]. Pyridoxal transport via ECF transporter, periplasmatic, no gene assigned.
- Lactam N-Glucuronide Of R406 [extracellular space] <=> Lactam N-Glucuronide Of R406 [periplasm]. Lactam N-Glucuronide Of R406 diffusion extracellular to periplasm, no gene assigned.
- H+ [periplasm] + Lactam N-Glucuronide Of R406 [periplasm] => H+ [cytosol] + Lactam N-Glucuronide Of R406 [cytosol]. Glucuronate transport in via proton symport Lactam N-Glucuronide Of R406, periplasmatic, no gene assigned.
- R406 [cytosol] => R406 [periplasm]. beta-glucuronidase reaction product export R406, periplasmatic, no gene assigned.
- R406 [extracellular space] <=> R406 [periplasm]. R406 diffusion extracellular to periplasm, no gene assigned.
- Glucuronide R529 [extracellular space] <=> Glucuronide R529 [periplasm]. Glucuronide R529 diffusion extracellular to periplasm, no gene assigned.
- H+ [periplasm] + Glucuronide R529 [periplasm] => H+ [cytosol] + Glucuronide R529 [cytosol]. Glucuronate transport in via proton symport Glucuronide R529, periplasmatic, no gene assigned.
- R529 [cytosol] => R529 [periplasm]. beta-glucuronidase reaction product export R529, periplasmatic, no gene assigned.
- R529 [extracellular space] <=> R529 [periplasm]. R529 diffusion extracellular to periplasm, no gene assigned.
- R788 (Fostamatinib) [extracellular space] <=> R788 (Fostamatinib) [periplasm]. R788 (Fostamatinib) diffusion extracellular to periplasm, no gene assigned.
- regorafenib-N-ß-glucuronide [extracellular space] <=> regorafenib-N-ß-glucuronide [periplasm]. regorafenib-N-?î?Ö-glucuronide diffusion extracellular to periplasm, no gene assigned.
- H+ [periplasm] + regorafenib-N-ß-glucuronide [periplasm] => H+ [cytosol] + regorafenib-N-ß-glucuronide [cytosol]. Glucuronate transport in via proton symport regorafenib-glucuronide, periplasmatic, no gene assigned.
- Regorafenib [cytosol] => Regorafenib [periplasm]. beta-glucuronidase reaction product export regorafenib, periplasmatic, no gene assigned.
- Regorafenib [extracellular space] <=> Regorafenib [periplasm]. Regorafenib diffusion extracellular to periplasm, no gene assigned.
- Repaglinide Acyl-Beta-D-Glucuronide [extracellular space] <=> Repaglinide Acyl-Beta-D-Glucuronide [periplasm]. Repaglinide Acyl-Beta-D-Glucuronide diffusion extracellular to periplasm, no gene assigned.
- H+ [periplasm] + Repaglinide Acyl-Beta-D-Glucuronide [periplasm] => H+ [cytosol] + Repaglinide Acyl-Beta-D-Glucuronide [cytosol]. Glucuronate transport in via proton symport Repaglinide Acyl-Beta-D-Glucuronide, periplasmatic, no gene assigned.
- Repaglinide [cytosol] => Repaglinide [periplasm]. beta-glucuronidase reaction product export Repaglinide, periplasmatic, no gene assigned.
- Repaglinide [extracellular space] <=> Repaglinide [periplasm]. Repaglinide diffusion extracellular to periplasm, no gene assigned.
- Riboflavin [extracellular space] <=> Riboflavin [periplasm]. Riboflavin diffusion extracellular to periplasm, no gene assigned.
- H+ [periplasm] + Riboflavin [periplasm] <=> H+ [cytosol] + Riboflavin [cytosol]. riboflavin transport in via proton symport reversible, periplasmatic, no gene assigned.
- D-ribose [extracellular space] <=> D-ribose [periplasm]. D-ribose diffusion extracellular to periplasm, no gene assigned.
- ATP [cytosol] + H2O [cytosol] + D-ribose [periplasm] => ADP [cytosol] + H+ [cytosol] + phosphate [cytosol] + D-ribose [cytosol]. D-ribose transport via ABC system, periplasmatic (EC 3.6.3.17), no gene assigned.
- ATP [cytosol] + H2O [cytosol] + D-ribose [cytosol] => ADP [cytosol] + H+ [cytosol] + phosphate [cytosol] + D-ribose [periplasm]. D-ribose transport out via ABC system, periplasmatic, no gene assigned.
- L-Rhamnose [extracellular space] <=> L-Rhamnose [periplasm]. L-Rhamnose diffusion extracellular to periplasm, no gene assigned.
- H+ [periplasm] + L-Rhamnose [periplasm] <=> H+ [cytosol] + L-Rhamnose [cytosol]. L-rhamnose transport via proton symport, periplasmatic, no gene assigned.
- SKF 104557 Carbamyl Glucuronide [extracellular space] <=> SKF 104557 Carbamyl Glucuronide [periplasm]. SKF 104557 Carbamyl Glucuronide diffusion extracellular to periplasm, no gene assigned.
- H+ [periplasm] + SKF 104557 Carbamyl Glucuronide [periplasm] => H+ [cytosol] + SKF 104557 Carbamyl Glucuronide [cytosol]. Glucuronate transport in via proton symport SKF 104557 Carbamyl Glucuronide, periplasmatic, no gene assigned.
- SKF 104557 (N-Despropyl Ropinirole) [cytosol] => SKF 104557 (N-Despropyl Ropinirole) [periplasm]. beta-glucuronidase reaction product export SKF 104557  (N-Despropyl Ropinirole), periplasmatic, no gene assigned.
- SKF 104557 (N-Despropyl Ropinirole) [extracellular space] <=> SKF 104557 (N-Despropyl Ropinirole) [periplasm]. SKF 104557  (N-Despropyl Ropinirole) diffusion extracellular to periplasm, no gene assigned.
- SKF 96990 Glucuronide [extracellular space] <=> SKF 96990 Glucuronide [periplasm]. SKF 96990 Glucuronide diffusion extracellular to periplasm, no gene assigned.
- H+ [periplasm] + SKF 96990 Glucuronide [periplasm] => H+ [cytosol] + SKF 96990 Glucuronide [cytosol]. Glucuronate transport in via proton symport SKF 96990 Glucuronide, periplasmatic, no gene assigned.
- SKF 96990 [cytosol] => SKF 96990 [periplasm]. beta-glucuronidase reaction product export SKF 96990, periplasmatic, no gene assigned.
- SKF 96990 [extracellular space] <=> SKF 96990 [periplasm]. SKF 96990 diffusion extracellular to periplasm, no gene assigned.
- SKF 89124 Glucuronide [extracellular space] <=> SKF 89124 Glucuronide [periplasm]. SKF 89124 Glucuronide diffusion extracellular to periplasm, no gene assigned.
- H+ [periplasm] + SKF 89124 Glucuronide [periplasm] => H+ [cytosol] + SKF 89124 Glucuronide [cytosol]. Glucuronate transport in via proton symport SKF 89124 Glucuronide, periplasmatic, no gene assigned.
- Hydroxy Ropinirole [cytosol] => Hydroxy Ropinirole [periplasm]. beta-glucuronidase reaction product export Hydroxy Ropinirole, periplasmatic, no gene assigned.
- Hydroxy Ropinirole [extracellular space] <=> Hydroxy Ropinirole [periplasm]. Hydroxy Ropinirole diffusion extracellular to periplasm, no gene assigned.
- rosuvastatin-glucuronide [extracellular space] <=> rosuvastatin-glucuronide [periplasm]. rosuvastatin-glucuronide diffusion extracellular to periplasm, no gene assigned.
- H+ [periplasm] + rosuvastatin-glucuronide [periplasm] => H+ [cytosol] + rosuvastatin-glucuronide [cytosol]. Glucuronate transport in via proton symport rosuvastatin-glucuronide, periplasmatic, no gene assigned.
- rosuvastatin [cytosol] => rosuvastatin [periplasm]. beta-glucuronidase reaction product export rosuvastatin, periplasmatic, no gene assigned.
- rosuvastatin [extracellular space] <=> rosuvastatin [periplasm]. rosuvastatin diffusion extracellular to periplasm, no gene assigned.
- R-6-Hydroxywarfarin Glucuronate [extracellular space] <=> R-6-Hydroxywarfarin Glucuronate [periplasm]. R-6-Hydroxywarfarin Glucuronate diffusion extracellular to periplasm, no gene assigned.
- R-6-Hydroxywarfarin Glucuronate [periplasm] + H+ [periplasm] => R-6-Hydroxywarfarin Glucuronate [cytosol] + H+ [cytosol]. Glucuronate transport in via proton symport R-6-Hydroxywarfarin Glucuronate, periplasmatic, no gene assigned.
- R-6-Hydroxywarfarin [cytosol] => R-6-Hydroxywarfarin [periplasm]. beta-glucuronidase reaction product export R-6-Hydroxywarfarin, periplasmatic, no gene assigned.
- R-6-Hydroxywarfarin [extracellular space] <=> R-6-Hydroxywarfarin [periplasm]. R-6-Hydroxywarfarin diffusion extracellular to periplasm, no gene assigned.
- R-7-Hydroxy Warfarin Glucuronate [extracellular space] <=> R-7-Hydroxy Warfarin Glucuronate [periplasm]. R-7-Hydroxy Warfarin Glucuronate diffusion extracellular to periplasm, no gene assigned.
- R-7-Hydroxy Warfarin Glucuronate [periplasm] + H+ [periplasm] => R-7-Hydroxy Warfarin Glucuronate [cytosol] + H+ [cytosol]. Glucuronate transport in via proton symport R-7-Hydroxy Warfarin Glucuronate, periplasmatic, no gene assigned.
- R-7-Hydroxywarfarin [cytosol] => R-7-Hydroxywarfarin [periplasm]. beta-glucuronidase reaction product export R-7-Hydroxywarfarin, periplasmatic, no gene assigned.
- R-7-Hydroxywarfarin [extracellular space] <=> R-7-Hydroxywarfarin [periplasm]. R-7-Hydroxywarfarin diffusion extracellular to periplasm, no gene assigned.
- R-8-Hydroxywarfarin Glucuronate [extracellular space] <=> R-8-Hydroxywarfarin Glucuronate [periplasm]. R-8-Hydroxywarfarin Glucuronate diffusion extracellular to periplasm, no gene assigned.
- R-8-Hydroxywarfarin Glucuronate [periplasm] + H+ [periplasm] => R-8-Hydroxywarfarin Glucuronate [cytosol] + H+ [cytosol]. Glucuronate transport in via proton symport R-8-Hydroxywarfarin Glucuronate, periplasmatic, no gene assigned.
- R-8-Hydroxywarfarin [cytosol] => R-8-Hydroxywarfarin [periplasm]. beta-glucuronidase reaction product export R-8-Hydroxywarfarin, periplasmatic, no gene assigned.
- R-8-Hydroxywarfarin [extracellular space] <=> R-8-Hydroxywarfarin [periplasm]. R-8-Hydroxywarfarin diffusion extracellular to periplasm, no gene assigned.
- Salicin [extracellular space] <=> Salicin [periplasm]. Salicin diffusion extracellular to periplasm, no gene assigned.
- Phosphoenolpyruvate [cytosol] + Salicin [periplasm] => Pyruvate [cytosol] + Salicin 6-phosphate [cytosol]. salicin transport via PEP:Pyr PTS, periplasmatic, no gene assigned.
- D-glucitol [extracellular space] <=> D-glucitol [periplasm]. D-glucitol diffusion extracellular to periplasm, no gene assigned.
- Phosphoenolpyruvate [cytosol] + D-glucitol [periplasm] => Pyruvate [cytosol] + D-Sorbitol 6-phosphate [cytosol]. D sorbitol transport via PEPPyr PTS, periplasmatic, no gene assigned.
- Sb-611855 (Intermediate Of M3) [cytosol] => Sb-611855 (Intermediate Of M3) [periplasm]. beta-glucuronidase reaction product export Sb-611855 (Intermediate Of M3), periplasmatic, no gene assigned.
- Sb-611855 (Intermediate Of M3) [extracellular space] <=> Sb-611855 (Intermediate Of M3) [periplasm]. Sb-611855 (Intermediate Of M3) diffusion extracellular to periplasm, no gene assigned.
- Sb_Y (Intermediate Of M4) [cytosol] => Sb_Y (Intermediate Of M4) [periplasm]. beta-glucuronidase reaction product export Sb_Y (Intermediate Of M4), periplasmatic, no gene assigned.
- Sb_Y (Intermediate Of M4) [extracellular space] <=> Sb_Y (Intermediate Of M4) [periplasm]. Sb_Y (Intermediate Of M4) diffusion extracellular to periplasm, no gene assigned.
- SCH 488128 [extracellular space] <=> SCH 488128 [periplasm]. SCH 488128 diffusion extracellular to periplasm, no gene assigned.
- H+ [periplasm] + SCH 488128 [periplasm] => H+ [cytosol] + SCH 488128 [cytosol]. Glucuronate transport in via proton symport SCH 488128, periplasmatic, no gene assigned.
- SCH 57871 Glucuronide [extracellular space] <=> SCH 57871 Glucuronide [periplasm]. SCH 57871 Glucuronide diffusion extracellular to periplasm, no gene assigned.
- H+ [periplasm] + SCH 57871 Glucuronide [periplasm] => H+ [cytosol] + SCH 57871 Glucuronide [cytosol]. Glucuronate transport in via proton symport SCH 57871 Glucuronide, periplasmatic, no gene assigned.